Ubiquinone synthesis in Homo sapiens
Subsystem of ecModel (SysBioChalmers/EnzymeConstrained_humanModels), a genome-scale metabolic model of Homo sapiens. It holds 4 reactions and 3 genes.
The model file names no subsystems; reactions are grouped by the subsystem or pathway that their identifiers have in BiGG, VMH, KEGG or MetaCyc, so a group may be only a fragment of its pathway.

reaction | equation | compartment | EC | gene rule | PMID
Ubiquinone Biosynthesis Monooxgenase Coq6 (No1) | 2-methoxy-6-(all-trans-decaprenyl)phenol [mitochondria] + O2 [mitochondria] + 1.71468e-05 prot_Q9Y2Z9 [extracellular] => H2O [mitochondria] + 2-Decaprenyl-6-Methoxy-1,4-Benzoquinone [mitochondria] | several | - | COQ6 | -
Ubiquinone Biosynthesis Methyltransferase Coq5 | SAM + 2-Decaprenyl-6-Methoxy-1,4-Benzoquinone => H+ + SAH + 2-Decaprenyl-6-Methoxy-3-Methyl-1,4-Benzoquinone | mitochondria | - | - | -
Ubiquinone Biosynthesis Coq7 (No1) | H+ [mitochondria] + NADPH [mitochondria] + O2 [mitochondria] + 2-Decaprenyl-6-Methoxy-3-Methyl-1,4-Benzoquinone [mitochondria] + 1.17702e-05 prot_Q99807 [extracellular] => H2O [mitochondria] + NADP+ [mitochondria] + 2-Decaprenyl-5-Hydroxy-6-Methoxy-3-Methyl-1,4-Benzoquinone [mitochondria] | several | - | COQ7 | -
Methyltransferase Coq3 (No1) | SAM [mitochondria] + 2-Decaprenyl-5-Hydroxy-6-Methoxy-3-Methyl-1,4-Benzoquinone [mitochondria] + 3.15657e-06 prot_Q9NZJ6 [extracellular] => H+ [mitochondria] + SAH [mitochondria] + ubiquinone [mitochondria] | several | - | COQ3 | -